One subsystem of genome-scale metabolic model for Pseudomonas aeruginosa PAO1 (medeirosfilho1/Integration-paeruginosa), a genome-scale metabolic model of Pseudomonas aeruginosa PAO1: 23 reactions and 19 genes.

reaction | equation | compartment | EC | gene rule | PMID
L-Tyrosine:2-oxoglutarate aminotransferase | L-Glutamate + p-hydroxyphenylpyruvate <=> 2-Oxoglutarate + L-Tyrosine | cytosol | 2.6.1.1, 2.6.1.5, 2.6.1.57 | (phhC) or (PA3139) | -
chorismate pyruvate-lyase (4-hydroxybenzoate-forming) | Chorismate => Pyruvate + 4-Hydroxybenzoate | cytosol | 4.1.3.40 | PA5357 | -
Hydroxybenzoate octaprenyltransferase | 4-Hydroxybenzoate + Farnesylfarnesylgeraniol => PPi + 3-Octaprenyl-4-hydroxybenzoate | cytosol | 2.5.1.-, 2.5.1.39 | ubiA | -
Octaprenyl-hydroxybenzoate decarboxylase | H+ + 3-Octaprenyl-4-hydroxybenzoate => CO2 + 2-Octaprenylphenol | cytosol | 4.1.1.- | (PA4019) or (PA5237) | -
rxn03394 | NADPH + O2 + H+ + 2-Octaprenylphenol => H2O + NADP + 2-Octaprenyl-6-hydroxyphenol | cytosol | 1.14.13.- | PA5221 | -
2-octaprenyl-6-hydroxyphenol methylase | S-Adenosyl-L-methionine + 2-Octaprenyl-6-hydroxyphenol <=> S-Adenosyl-homocysteine + H+ + 2-Octaprenyl-6-methoxyphenol | cytosol | 2.1.1.222 | ubiG | -
S-adenosyl-L-methionine:2-nonaprenyl-3-methyl-5-hydroxy-6-methoxy- | S-Adenosyl-L-methionine + 3-Demethylubiquinone-9 <=> S-Adenosyl-homocysteine + Ubiquinone-9 | cytosol | 2.1.1.64 | ubiG | -
2-octaprenyl-6-methoxyphenol hydroxylase | 0.5 O2 + 2-Octaprenyl-6-methoxyphenol => 2-Octaprenyl-6-methoxy-1,4-benzoquinol | cytosol | - | ubiH | -
2-Octaprenyl-6-methoxy-benzoquinol methylase | S-Adenosyl-L-methionine + 2-Octaprenyl-6-methoxy-1,4-benzoquinol => S-Adenosyl-homocysteine + H+ + 2-Octaprenyl3-methyl-6-methoxy- 1,4-benzoquinol | cytosol | 2.1.1.201 | ubiE | -
2-Octaprenyl-3-methyl-6-methoxy-1,4-benzoquinol hydroxylase | 0.5 O2 + 2-Octaprenyl3-methyl-6-methoxy- 1,4-benzoquinol => 2-Octaprenyl-3-methyl-5-hydroxy-6-methoxy-1,4-benzoquinol | cytosol | - | PA5221 | -
3-Dimethylubiquinonol 3-methyltransferase | S-Adenosyl-L-methionine + 2-Octaprenyl-3-methyl-5-hydroxy-6-methoxy-1,4-benzoquinol => S-Adenosyl-homocysteine + H+ + Ubiquinol-8 | cytosol | 2.1.1.64 | ubiG | -
2-Octaprenylphenol hydroxylase | 0.5 O2 + 2-Octaprenylphenol => 2-Octaprenyl-6-hydroxyphenol | cytosol | - | PA5221 | -
Phenylpyruvate:oxygen oxidoreductase (hydroxylating,decarboxylating) | O2 + Phenylpyruvate => CO2 + 2-Hydroxyphenylacetate | cytosol | 1.13.11.27 | (PA0242) or (hpd) | -
4-Hydroxyphenylpyruvate:oxygen oxidoreductase | O2 + p-hydroxyphenylpyruvate => CO2 + Homogentisate | cytosol | 1.13.11.27 | (PA0242) or (hpd) | -
O-Succinylbenzoyl-CoA ligase (AMP-forming) | ATP + CoA + H+ + Succinylbenzoate => PPi + AMP + Succinylbenzoyl-CoA | cytosol | 6.2.1.26 | PA4198 | -
rxn03397 | S-Adenosyl-L-methionine + 2-Octaprenyl-6-methoxy-1,4-benzoquinone => S-Adenosyl-homocysteine + H+ + 2-Octaprenyl-3-methyl-6-methoxy-1,4-benzoquinone | cytosol | 2.1.1.201 | ubiE | -
2-Octaprenyl-3-methyl-6-methoxy-1,4-benzoquinone ,NADPH2:oxygen | NADPH + O2 + 2-Octaprenyl-3-methyl-6-methoxy-1,4-benzoquinone => H2O + NADP + 2-Octaprenyl-3-methyl-5-hydroxy-6-methoxy-1,4-benzoquinone | cytosol | 1.14.13.- | PA5221 | -
3-demethylubiquinone-9 3-o-methyltransferase | S-Adenosyl-L-methionine + 2-Octaprenyl-3-methyl-5-hydroxy-6-methoxy-1,4-benzoquinone => S-Adenosyl-homocysteine + Ubiquinone-8 | cytosol | 2.1.1.64 | ubiG | -
rxn04674 | S-Adenosyl-L-methionine + Demethylphylloquinone => S-Adenosyl-homocysteine + H+ + Vitamin K1 | cytosol | 2.1.1.163 | ubiE | -
s-adenosylmethione:2-demethylmenaquinol methyltransferase | S-Adenosyl-L-methionine + H+ + 2dmmq7 => S-Adenosyl-homocysteine + mql7 | cytosol | 2.1.1.163 | ubiE | -
S-adenosylmethione:2-demethylmenaquinone methyltransferase | S-Adenosyl-L-methionine + 2-Demethylmenaquinone 8 => S-Adenosyl-homocysteine + H+ + Menaquinone 8 | cytosol | - | ubiE | -
NADPH quinone oxidoreductase | NADPH + H+ + Ubiquinone-8 => NADP + Ubiquinol-8 | cytosol | - | (qor) or (wrbA) or (PA1224) or (PA1225) or (PA2680) or (PA4975) | -
quinone oxidoreductase | NADPH + Ubiquinone-8 => NADP + semiquinone-8 | cytosol | - | (qor) or (wrbA) or (PA1224) or (PA1225) or (PA2680) or (PA4975) | -

Genes: phhC, PA3139, PA5357, PA0242, hpd, PA4198, PA4019, PA5237, PA5221, ubiG, ubiE, ubiA, ubiH, qor, wrbA, PA1224, PA1225, PA2680, PA4975

Subsystem: Ubiquinone and other terpenoid-quinone biosynthesis